Reactions with no subsystem in an organism or community that the file does not name (part 3 of 3)
Subsystem of Terrisporobacter.1_gf (freiburgermsu/MSCommunity), a genome-scale metabolic model of an organism or community that the file does not name. It holds 331 reactions and 193 genes.

215. D-alanine-poly(phosphoribitol) ligase, EC 6.1.1.13
   45 ATP + 45 D-Alanine + Prenol-45n teichoic acid => 45 PPi + 45 AMP + 90 H+ + Prenol-45n teichoic acid-alanine substituted  (cytosol)
   Genes: a039c1ac15b3f4bc5cf1db8a5f1cc0fd_2023 and a039c1ac15b3f4bc5cf1db8a5f1cc0fd_2103 and a039c1ac15b3f4bc5cf1db8a5f1cc0fd_2196

216. murein D,D-carboxypeptidase (murein5px4p) (periplasm), EC 3.4.16.4
   H2O + two disacharide linked murein units, pentapeptide crosslinked tetrapeptide (A2pm->D-ala) (middle of chain) <=> D-Alanine + two disacharide linked murein units, tetrapeptide corsslinked tetrapeptide (A2pm->D-ala) (middle of chain)  (cytosol)
   Genes: a039c1ac15b3f4bc5cf1db8a5f1cc0fd_1241

217. anteisoheptadecanoyl-lipoteichoic acid synthesis (n=24), unlinked, D-alanine substituted
   24 ATP + 24 D-Alanine + Anteisoheptadecanoyllipoteichoic acid (n=24), linked, unsubstituted => 24 PPi + 24 AMP + 48 H+ + Anteisoheptadecanoyllipoteichoic acid (n=24), linked, D-alanine substituted  (cytosol)
   Genes: a039c1ac15b3f4bc5cf1db8a5f1cc0fd_2103

218. murein D,D-endopeptidase (murein4px4p) (periplasm)
   H2O + two disacharide linked murein units, tetrapeptide corsslinked tetrapeptide (A2pm->D-ala) (middle of chain) <=> two linked disacharide tetrapeptide murein units (uncrosslinked, middle of chain)  (cytosol)
   Genes: a039c1ac15b3f4bc5cf1db8a5f1cc0fd_1241

219. Lysophospholipase L1 (2-acylglycerophosphotidate, n-C14:1) (periplasm), EC 3.1.1.5
   H2O + 1-tetradec-7-enoyl-sn-glycerol 3-phosphate => 2 H+ + Glycerol-3-phosphate + tetradecenoate  (cytosol)
   Genes: a039c1ac15b3f4bc5cf1db8a5f1cc0fd_3079

220. 14-methyl-3-hydroxy-hexa-decanoyl-ACP hydro-lyase, EC 4.2.1.0
   14-methyl-3-hydroxy-hexa-decanoyl-ACP <=> H2O + 14-methyl-trans-hexa-dec-2-enoyl-ACP  (cytosol)
   Genes: a039c1ac15b3f4bc5cf1db8a5f1cc0fd_1663

221. aldehyde dehydrogenase (aminoacetaldehyde, NAD)
   H2O + NAD + Aminoacetaldehyde => NADH + Glycine + 2 H+  (cytosol)
   Genes: a039c1ac15b3f4bc5cf1db8a5f1cc0fd_1511

222. aminopeptidase, EC 3.4.13.18
   H2O + Ala-Leu => L-Alanine + L-Leucine  (cytosol)
   Genes: a039c1ac15b3f4bc5cf1db8a5f1cc0fd_2015 or a039c1ac15b3f4bc5cf1db8a5f1cc0fd_1872

223. isotetradecanoyl-lipoteichoic acid synthesis (n=24), linked, unsubstituted, EC 2.7.8.12
   24 CDPglycerol + Diglucosyl-1,2 diisotetradecanoylglycerol <=> 24 CMP + 24 H+ + Isotetradecanoyllipoteichoic acid (n=24), linked, unsubstituted  (cytosol)
   Genes: a039c1ac15b3f4bc5cf1db8a5f1cc0fd_6821

224. isotetradecanoyl-lipoteichoic acid synthesis (n=24), linked, N-acetylglucosamine substituted, EC 2.7.8.-
   24 UDP-N-acetylglucosamine + Isotetradecanoyllipoteichoic acid (n=24), linked, unsubstituted <=> 24 UDP + Isotetradecanoyllipoteichoic acid (n=24), linked, N-acetyl-D-glucosamine  (cytosol)
   Genes: a039c1ac15b3f4bc5cf1db8a5f1cc0fd_3741

225. 15-methyl-3-hydroxy-hexa-decanoyl-ACP hydro-lyase, EC 4.2.1.0
   15-methyl-3-hydroxy-hexa-decanoyl-ACP <=> H2O + 15-methyl-trans-hexa-dec-2-enoyl-ACP  (cytosol)
   Genes: a039c1ac15b3f4bc5cf1db8a5f1cc0fd_1663

226. polyphosphate kinase, EC 2.7.4.1
   ATP + Phosphate <=> ADP + PPi  (cytosol)
   Genes: a039c1ac15b3f4bc5cf1db8a5f1cc0fd_3944

227. dTDP-6-deoxy-L-mannose:NADP+ 4-oxidoreductase, EC 1.1.1.133
   NADP + GDP-L-rhamnose <=> NADPH + H+ + GDP-4-oxo-L-rhamnose  (cytosol)
   Genes: a039c1ac15b3f4bc5cf1db8a5f1cc0fd_474

228. N-Acetyl-D-glucosamine(anhydrous)N-Acetylmuramyl-tripeptide amidase
   H2O + N-Acetyl-D-glucosamine(anhydrous)N-Acetylmuramyl-tripeptide <=> L-alanine-D-glutamate-meso-2,6-diaminoheptanedioate + N-Acetyl-D-glucosamine(anhydrous)N-Acetylmuramic acid  (cytosol)
   Genes: a039c1ac15b3f4bc5cf1db8a5f1cc0fd_1037

229. anhydrous-N-Acetylmuramyl-tripeptide amidase
   H2O + 1,6-anhydrous-N-Acetylmuramyl-tripeptide <=> L-alanine-D-glutamate-meso-2,6-diaminoheptanedioate + 1,6-anhydrous-N-Acetylmuramate  (cytosol)
   Genes: a039c1ac15b3f4bc5cf1db8a5f1cc0fd_1037

230. UDP-N-acetylmuramate:L-alanyl-gamma-D-glutamyl-meso-diaminopimelate ligase
   ATP + UDP-MurNAc + L-alanine-D-glutamate-meso-2,6-diaminoheptanedioate => ADP + Phosphate + H+ + UDP-N-acetylmuramoyl-L-alanyl-D-gamma-glutamyl-meso-2-6-diaminopimelate  (cytosol)

231. 1,6-anhydrous-N-Acetylmuramate kinase
   H2O + ATP + 1,6-anhydrous-N-Acetylmuramate => ADP + MurNAc 6-phosphate  (cytosol)
   Genes: a039c1ac15b3f4bc5cf1db8a5f1cc0fd_5241

232. anhydrous-N-Acetylmuramyl-tetrapeptide amidase
   H2O + 1,6-anhydrous-N-Acetylmuramyl-tetrapeptide <=> L-alanine-D-glutamate-meso-2,6-diaminoheptanedioate-D-alanine + 1,6-anhydrous-N-Acetylmuramate  (cytosol)
   Genes: a039c1ac15b3f4bc5cf1db8a5f1cc0fd_1037

233. N-Acetyl-D-glucosamine(anhydrous)N-Acetylmuramyl-tetrapeptide amidase
   H2O + N-Acetyl-D-glucosamine(anhydrous)N-Acetylmuramyl-tetrapeptide <=> L-alanine-D-glutamate-meso-2,6-diaminoheptanedioate-D-alanine + N-Acetyl-D-glucosamine(anhydrous)N-Acetylmuramic acid  (cytosol)
   Genes: a039c1ac15b3f4bc5cf1db8a5f1cc0fd_1037

234. isohexadecanoyl-Diacylglycerol kinase, EC 2.7.1.107
   ATP + 1,2-Diisohexadecanoyl-sn-glycerol => ADP + 1,2-diisohexadecanoyl-sn-glycerol 3-phosphate  (cytosol)
   Genes: a039c1ac15b3f4bc5cf1db8a5f1cc0fd_1960

235. isohexadecanoyl-phosphatidate cytidylyltransferase, EC 2.7.7.41
   CTP + 1,2-diisohexadecanoyl-sn-glycerol 3-phosphate => PPi + H+ + CDP-1,2-diisohexadecanoylglycerol  (cytosol)
   Genes: a039c1ac15b3f4bc5cf1db8a5f1cc0fd_1881

236. Lysophospholipase L2 (2-acylglycerophosphoglycerol, n-C14:1), EC 3.1.1.5
   H2O + 2-Acyl-sn-glycero-3-phosphoglycerol tetradec-7-enoyl => H+ + Glycerophosphoglycerol + tetradecenoate  (cytosol)
   Genes: a039c1ac15b3f4bc5cf1db8a5f1cc0fd_3079

237. NADH:hydrogen-peroxide oxidoreductase, EC 1.11.1.1
   NADH + H2O2 + H+ => 2 H2O + NAD  (cytosol)
   Genes: a039c1ac15b3f4bc5cf1db8a5f1cc0fd_3980 and a039c1ac15b3f4bc5cf1db8a5f1cc0fd_4717

238. 1-Deoxy-D-xylulose kinase, EC 2.7.1.-
   ATP + 1-Deoxy-D-xylulose => ADP + H+ + 1-deoxy-D-xylulose5-phosphate  (cytosol)
   Genes: a039c1ac15b3f4bc5cf1db8a5f1cc0fd_1367

239. Maltodextrin glucosidase (dextrin)
   5 H2O + Dextrin => 6 D-Glucose  (cytosol)
   Genes: a039c1ac15b3f4bc5cf1db8a5f1cc0fd_4944

240. 3-Phospho-D-glyceroyl phosphate phosphohydrolase, EC 3.6.1.7
   H2O + 1,3-Bisphospho-D-glycerate => Phosphate + H+ + 3-Phosphoglycerate  (cytosol)
   Genes: a039c1ac15b3f4bc5cf1db8a5f1cc0fd_5785

241. Arbutin 6-phosphate glucohydrolase, EC 3.2.1.86
   H2O + Arbutin-6P <=> D-glucose-6-phosphate + Quinol  (cytosol)
   Genes: a039c1ac15b3f4bc5cf1db8a5f1cc0fd_2728

242. 1-octadec-7-enoyl-sn-glycerol 3-phosphate O-acyltransferase (n-C18:1), EC 2.3.1.51
   Octadecenoyl-ACP + 1-octadec-11-enoyl-sn-glycerol 3-phosphate => ACP + 1,2-dioctadec-11-enoyl-sn-glycerol 3-phosphate  (cytosol)
   Genes: a039c1ac15b3f4bc5cf1db8a5f1cc0fd_1956

243. 6-phospho-beta-glucosidase
   H2O + Salicin-6P => D-glucose-6-phosphate + Saligenin  (cytosol)
   Genes: a039c1ac15b3f4bc5cf1db8a5f1cc0fd_2728

244. isoheptadecanoyl-Diacylglycerol kinase, EC 2.7.1.107
   ATP + 1,2-Diisoheptadecanoyl-sn-glycerol <=> ADP + 1,2-diisoheptadecanoyl-sn-glycerol 3-phosphate  (cytosol)
   Genes: a039c1ac15b3f4bc5cf1db8a5f1cc0fd_1960

245. isoheptadecanoyl-phosphatidate cytidylyltransferase, EC 2.7.7.41
   CTP + 1,2-diisoheptadecanoyl-sn-glycerol 3-phosphate => PPi + H+ + CDP-1,2-diisoheptadecanoylglycerol  (cytosol)
   Genes: a039c1ac15b3f4bc5cf1db8a5f1cc0fd_1881

246. 3-hydroxyacyl-[acyl-carrier-protein] dehydratase (n-C18:0), EC 4.2.1.61
   R-3-Hydroxyoctadecanoyl-acyl-carrierprotein- <=> H2O + trans-octadec-2-enoyl-[acyl-carrier protein]  (cytosol)
   Genes: a039c1ac15b3f4bc5cf1db8a5f1cc0fd_1663

247. enoyl-[acyl-carrier-protein] reductase (NADH) (n-C18:0), EC 1.3.1.9
   NADH + H+ + trans-octadec-2-enoyl-[acyl-carrier protein] <=> NAD + Octadecanoyl-ACP  (cytosol)
   Genes: a039c1ac15b3f4bc5cf1db8a5f1cc0fd_2164

248. teichuronic acid (n=45), unlinked, GalNAc-GlcA repeated
   45 UDPglucuronate + 45 UDP-N-acetyl-D-galactosamine <=> 45 UDP + 45 UMP + teichuronic acid (GlcA + GalNac, 45 repeating unit)  (cytosol)
   Genes: a039c1ac15b3f4bc5cf1db8a5f1cc0fd_5104 and a039c1ac15b3f4bc5cf1db8a5f1cc0fd_2907 and a039c1ac15b3f4bc5cf1db8a5f1cc0fd_5707

249. UDP-N-acetyl-D-glucosamine pyrophosphohydrolase (periplasm), EC 3.6.1.45
   N-Acetyl-D-glucosamine1-phosphate + 2 H+ + UMP => H2O + UDP-N-acetylglucosamine  (cytosol)

250. palmitoyl-lipoteichoic acid synthesis (n=24), linked, N-acetylglucosamine substituted, EC 2.7.8.-
   24 UDP-N-acetylglucosamine + Palmitoyllipoteichoic acid (n=24), linked, unsubstituted <=> 24 UDP + Palmitoyllipoteichoic acid (n=24), linked, N-acetyl-D-glucosamine  (cytosol)
   Genes: a039c1ac15b3f4bc5cf1db8a5f1cc0fd_3741

251. anteisopentadecanoyl-lipoteichoic acid synthesis (n=24), linked, N-acetylglucosamine substituted, EC 2.7.8.-
   24 UDP-N-acetylglucosamine + Anteisopentadecanoyllipoteichoic acid (n=24), linked, unsubstituted <=> 24 UDP + Anteisopentadecanoyllipoteichoic acid (n=24), linked, N-acetyl-D-glucosamine  (cytosol)
   Genes: a039c1ac15b3f4bc5cf1db8a5f1cc0fd_3741

252. isopentadecanoyl-lipoteichoic acid synthesis (n=24), linked, N-acetylglucosamine substituted, EC 2.7.8.-
   24 UDP-N-acetylglucosamine + Isopentadecanoyllipoteichoic acid (n=24), linked, unsubstituted <=> 24 UDP + Isopentadecanoyllipoteichoic acid (n=24), linked, N-acetyl-D-glucosamine  (cytosol)
   Genes: a039c1ac15b3f4bc5cf1db8a5f1cc0fd_3741

253. myristoyl-lipoteichoic acid synthesis (n=24), linked, N-acetylglucosamine substituted, EC 2.7.8.-
   24 UDP-N-acetylglucosamine + Myristoyllipoteichoic acid (n=24), linked, unsubstituted <=> 24 UDP + Myristoyllipoteichoic acid (n=24), linked, N-acetyl-D-glucosamine  (cytosol)
   Genes: a039c1ac15b3f4bc5cf1db8a5f1cc0fd_3741

254. dCMP deaminase (CMP), EC 3.5.4.12
   NH3 + UMP => H2O + CMP + H+  (cytosol)

255. 10-methyl-3-hydroxy-dodecanoyl-ACP hydro-lyase, EC 4.2.1.0
   10-methyl-3-hydroxy-dodecanoyl-ACP <=> H2O + 10-methyl-trans-dodec-2-enoyl-ACP  (cytosol)
   Genes: a039c1ac15b3f4bc5cf1db8a5f1cc0fd_1663

256. 3-Oxooctodecanoyl-ACP:malonyl-[acyl-carrier-protein] C-acyltransferase (decarboxylating), EC 2.3.1.0
   hexadecanoyl-acp + Malonyl-acyl-carrierprotein- => CO2 + ACP + 3-Oxooctodecanoyl-ACP  (cytosol)
   Genes: a039c1ac15b3f4bc5cf1db8a5f1cc0fd_2231

257. 3-Hydroxyoctodecanoyl-ACP:NADP+ oxidoreductase, EC 1.1.1.0
   NADPH + H+ + 3-Oxooctodecanoyl-ACP <=> NADP + 3-Hydroxyoctodecanoyl-ACP  (cytosol)
   Genes: a039c1ac15b3f4bc5cf1db8a5f1cc0fd_3047

258. trans-Octodec-2-enoyl-ACP hydro-lyase, EC 4.2.1.0
   3-Hydroxyoctodecanoyl-ACP <=> H2O + trans-Octodec-2-enoyl-ACP  (cytosol)
   Genes: a039c1ac15b3f4bc5cf1db8a5f1cc0fd_1663

259. anteisopentadecanoyl-Diacylglycerol kinase, EC 2.7.1.107
   ATP + 1,2-Dianteisopentadecanoyl-sn-glycerol <=> ADP + 1,2-dianteisopentadecanoyl-sn-glycerol 3-phosphate  (cytosol)
   Genes: a039c1ac15b3f4bc5cf1db8a5f1cc0fd_1960

260. anteisopentadecanoyl-phosphatidate cytidylyltransferase, EC 2.7.7.41
   CTP + 1,2-dianteisopentadecanoyl-sn-glycerol 3-phosphate => PPi + H+ + CDP-1,2-dianteisopentadecanoylglycerol  (cytosol)
   Genes: a039c1ac15b3f4bc5cf1db8a5f1cc0fd_1881

261. anteisopentadecanoyl-lipoteichoic acid synthesis (n=24), linked, unsubstituted, EC 2.7.8.12
   24 CDPglycerol + Diglucosyl-1,2 dianteisopentadecanoylglycerol <=> 24 CMP + 24 H+ + Anteisopentadecanoyllipoteichoic acid (n=24), linked, unsubstituted  (cytosol)
   Genes: a039c1ac15b3f4bc5cf1db8a5f1cc0fd_6821

262. anteisoheptadecanoyl-lipoteichoic acid synthesis (n=24), linked, unsubstituted, EC 2.7.8.12
   24 CDPglycerol + Diglucosyl-1,2 dianteisoheptadecanoylglycerol <=> 24 CMP + 24 H+ + Anteisoheptadecanoyllipoteichoic acid (n=24), linked, unsubstituted  (cytosol)
   Genes: a039c1ac15b3f4bc5cf1db8a5f1cc0fd_6821

263. DNA synthesis
   0.516638 dATP + 0.516638 dGTP + 0.516638 dCTP + 0.516638 TTP => DNA + 2.06655 PPi  (cytosol)
   Genes: (a039c1ac15b3f4bc5cf1db8a5f1cc0fd_927 or a039c1ac15b3f4bc5cf1db8a5f1cc0fd_2027) and a039c1ac15b3f4bc5cf1db8a5f1cc0fd_2143 and (a039c1ac15b3f4bc5cf1db8a5f1cc0fd_3096 or a039c1ac15b3f4bc5cf1db8a5f1cc0fd_1492) and a039c1ac15b3f4bc5cf1db8a5f1cc0fd_1696 and a039c1ac15b3f4bc5cf1db8a5f1cc0fd_2459 and a039c1ac15b3f4bc5cf1db8a5f1cc0fd_1464 and a039c1ac15b3f4bc5cf1db8a5f1cc0fd_1658 and a039c1ac15b3f4bc5cf1db8a5f1cc0fd_1958 and a039c1ac15b3f4bc5cf1db8a5f1cc0fd_2603 and a039c1ac15b3f4bc5cf1db8a5f1cc0fd_5918 and a039c1ac15b3f4bc5cf1db8a5f1cc0fd_2317 and a039c1ac15b3f4bc5cf1db8a5f1cc0fd_1660 and a039c1ac15b3f4bc5cf1db8a5f1cc0fd_514 and (a039c1ac15b3f4bc5cf1db8a5f1cc0fd_4233 or a039c1ac15b3f4bc5cf1db8a5f1cc0fd_946) and a039c1ac15b3f4bc5cf1db8a5f1cc0fd_614 and a039c1ac15b3f4bc5cf1db8a5f1cc0fd_351 and a039c1ac15b3f4bc5cf1db8a5f1cc0fd_298 and a039c1ac15b3f4bc5cf1db8a5f1cc0fd_2484

264. Lysophospholipase L2 (2-acylglycerophosphoethanolamine, n-C14:1), EC 3.1.1.5
   H2O + 2-Acyl-sn-glycero-3-phosphoethanolamine tetradec-7-enoyl => H+ + Glycerophosphoethanolamine + tetradecenoate  (cytosol)
   Genes: a039c1ac15b3f4bc5cf1db8a5f1cc0fd_3079

265. Glycolate oxidase
   Glycolate + Ubiquinone-8 => Glyoxalate + Ubiquinol-8  (cytosol)
   Genes: a039c1ac15b3f4bc5cf1db8a5f1cc0fd_2572

266. aldehyde dehydrogenase (glyoxylate, NAD)
   H2O + NAD + Glyoxalate <=> NADH + 2 H+ + Oxalate  (cytosol)
   Genes: a039c1ac15b3f4bc5cf1db8a5f1cc0fd_1511

267. RXN-13329
   NH3 + Glyoxalate => H2O + Iminoglycine + H+  (cytosol)

268. PPTT, EC 2.5.1.-, 2.5.1.33
   Isopentenyldiphosphate + pendp => PPi + H+ + all-trans-Hexaprenyl diphosphate  (cytosol)
   Genes: a039c1ac15b3f4bc5cf1db8a5f1cc0fd_698

269. trans-hexaprenyltranstransferase, EC 2.5.1.-, 2.5.1.30
   Isopentenyldiphosphate + all-trans-Hexaprenyl diphosphate => PPi + H+ + all-trans-Heptaprenyl diphosphate  (cytosol)
   Genes: a039c1ac15b3f4bc5cf1db8a5f1cc0fd_698

270. rxn12008, EC 2.5.1.-
   Isopentenyldiphosphate + all-trans-Heptaprenyl diphosphate => Farnesylfarnesylgeraniol + PPi + H+  (cytosol)

271. Glycerone phosphate phosphohydrolase (alkaline optimum), EC 3.1.3.1, 3.1.3.2
   H2O + Glycerone-phosphate => Phosphate + Glycerone  (cytosol)
   Genes: a039c1ac15b3f4bc5cf1db8a5f1cc0fd_3600

272. isopentadecanoyl-lipoteichoic acid synthesis (n=24), linked, unsubstituted, EC 2.7.8.12
   24 CDPglycerol + Diglucosyl-1,2 diisopentadecanoylglycerol <=> 24 CMP + 24 H+ + Isopentadecanoyllipoteichoic acid (n=24), linked, unsubstituted  (cytosol)
   Genes: a039c1ac15b3f4bc5cf1db8a5f1cc0fd_6821

273. Lysophospholipase L1 (2-acylglycerophosphoethanolamine, n-C18:0) (periplasm), EC 3.1.1.5
   H2O + H+ + L-2-Lysophosphatidylethanolamine => Glycerophosphoethanolamine + ocdca  (cytosol)
   Genes: a039c1ac15b3f4bc5cf1db8a5f1cc0fd_3079

274. 4-methyl-3-hydroxy-hexanoyl-ACP hydro-lyase, EC 4.2.1.0
   4-methyl-3-hydroxy-hexanoyl-ACP <=> H2O + 4-methyl-trans-hex-2-enoyl-ACP  (cytosol)
   Genes: a039c1ac15b3f4bc5cf1db8a5f1cc0fd_1663

275. Dihydrolipoamide:NAD+ oxidoreductase, EC 1.8.1.4
   NAD + Dihydrolipoamide <=> NADH + H+ + Lipoamide  (cytosol)
   Genes: a039c1ac15b3f4bc5cf1db8a5f1cc0fd_118

276. Lysophospholipase L2 (2-acylglycerophosphotidate, n-C14:1), EC 3.1.1.5
   H2O + 2-tetradec-7-enoyl-sn-glycerol 3-phosphate => 2 H+ + Glycerol-3-phosphate + tetradecenoate  (cytosol)
   Genes: a039c1ac15b3f4bc5cf1db8a5f1cc0fd_3079

277. murein D,D-endopeptidase (murein4px4px4p) (periplasm)
   H2O + three disacharide linked murein units (tetrapeptide crosslinked tetrapeptide (A2pm->D-ala) & tetrapeptide corsslinked tetrapeptide (A2pm->D-ala)) (middle of chain) <=> three disacharide linked murein units (tetrapeptide crosslinked tetrapeptide (A2pm->D-ala), one uncrosslinked tetrapaptide) (middle of chain)  (cytosol)
   Genes: a039c1ac15b3f4bc5cf1db8a5f1cc0fd_1241

278. diacylglycerol kinase (n-C12:0), EC 2.7.1.107
   ATP + 1,2-Diacyl-sn-glycerol didodecanoyl => ADP + 1,2-didodecanoyl-sn-glycerol 3-phosphate  (cytosol)
   Genes: a039c1ac15b3f4bc5cf1db8a5f1cc0fd_1960

279. CDP-diacylglycerol synthetase (n-C12:0), EC 2.7.7.41
   CTP + 1,2-didodecanoyl-sn-glycerol 3-phosphate => PPi + H+ + CDP-1,2-didodecanoylglycerol  (cytosol)
   Genes: a039c1ac15b3f4bc5cf1db8a5f1cc0fd_1881

280. 6-phospho-beta-D-glucosyl-(1->4)-D-glucose 6-phosphoglucohydrolase, EC 3.2.1.86
   H2O + cellobiose 6-phoshate => D-Glucose + D-glucose-6-phosphate  (cytosol)
   Genes: a039c1ac15b3f4bc5cf1db8a5f1cc0fd_2728

281. myristoyl-lipoteichoic acid synthesis (n=24), linked, unsubstituted, EC 2.7.8.12
   24 CDPglycerol + Diglucosyl-1,2 dimyristoylglycerol <=> 24 CMP + 24 H+ + Myristoyllipoteichoic acid (n=24), linked, unsubstituted  (cytosol)
   Genes: a039c1ac15b3f4bc5cf1db8a5f1cc0fd_6821

282. Undecaprenyl-diphospho-N-acetylmuramoyl-(N-acetylglucosamine)-, EC 6.3.1.2
   ATP + NH3 + Undecaprenyl-diphospho-N-acetylmuramoyl--N-acetylglucosamine-L-ala-D-glu-meso-2-6-diaminopimeloyl-D-ala-D-ala => ADP + Phosphate + H+ + Undecaprenyl-diphospho-N-acetylmuramoyl-(N-acetylglucosamine)-L-alanyl-D-glutaminyl-meso-2,6-diaminopimeloyl-D-alanyl-D-alanine  (cytosol)
   Genes: a039c1ac15b3f4bc5cf1db8a5f1cc0fd_4675

283. CDP-glycerol:poly(glycerophosphate) glycerophosphotransferase, EC 2.7.8.12
   45 CDPglycerol + N-Acetyl-beta-D-mannosaminyl-1,4-N-acetyl-D- glucosaminyldiphosphoundecaprenol <=> 45 CMP + 45 H+ + Prenol-45n teichoic acid  (cytosol)
   Genes: a039c1ac15b3f4bc5cf1db8a5f1cc0fd_6821

284. Poly(glycerol-phosphate) alpha-glucosyltransferase, EC 2.4.1.52
   45 UDP-glucose + Prenol-45n teichoic acid => 45 UDP + Prenol-45n teichoic acid-glucose substituted  (cytosol)

285. mRNA synthesis
   0.524959 ATP + 0.647183 GTP + 0.398729 CTP + 0.430787 UTP => mRNA + 2.00166 PPi  (cytosol)
   Genes: a039c1ac15b3f4bc5cf1db8a5f1cc0fd_2149 and a039c1ac15b3f4bc5cf1db8a5f1cc0fd_17 and a039c1ac15b3f4bc5cf1db8a5f1cc0fd_2235 and a039c1ac15b3f4bc5cf1db8a5f1cc0fd_1467 and (a039c1ac15b3f4bc5cf1db8a5f1cc0fd_758 or a039c1ac15b3f4bc5cf1db8a5f1cc0fd_2377) and a039c1ac15b3f4bc5cf1db8a5f1cc0fd_213

286. 3-hydroxyacyl-[acyl-carrier-protein] dehydratase (n-C14:1), EC 4.2.1.61
   (R)-3-hydroxy-cis-myristol-7-eoyl-[acyl-carrier protein] <=> H2O + trans-3-cis-7-myristoleoyl-[acyl-carrier protein]  (cytosol)
   Genes: a039c1ac15b3f4bc5cf1db8a5f1cc0fd_1663

287. palmitoyl-lipoteichoic acid synthesis (n=24), linked, unsubstituted, EC 2.7.8.12
   24 CDPglycerol + Diglucosyl-1,2 dipalmitoylglycerol <=> 24 CMP + 24 H+ + Palmitoyllipoteichoic acid (n=24), linked, unsubstituted  (cytosol)
   Genes: a039c1ac15b3f4bc5cf1db8a5f1cc0fd_6821

288. Acetamide amidohydrolase, EC 3.5.1.4
   H2O + Acetamide => NH3 + Acetate  (cytosol)
   Genes: a039c1ac15b3f4bc5cf1db8a5f1cc0fd_3940

289. hydrogen peroxide reductase (thioredoxin), EC 1.11.1.-
   H2O2 + trdrd => 2 H2O + trdox  (cytosol)
   Genes: a039c1ac15b3f4bc5cf1db8a5f1cc0fd_1235

290. 4-amino-2-methyl-5-phosphomethylpyrimidine synthetase
   H2O + NAD + AIR <=> NADH + 2 Formate + 4 H+ + 4-Amino-5-phosphomethyl-2-methylpyrimidine  (cytosol)
   Genes: a039c1ac15b3f4bc5cf1db8a5f1cc0fd_2075

291. isotetradecanoyl-Diacylglycerol kinase, EC 2.7.1.107
   ATP + 1,2-Diisotetradecanoyl-sn-glycerol <=> ADP + 1,2-diisotetradecanoyl-sn-glycerol 3-phosphate  (cytosol)
   Genes: a039c1ac15b3f4bc5cf1db8a5f1cc0fd_1960

292. isotetradecanoyl-phosphatidate cytidylyltransferase, EC 2.7.7.41
   CTP + 1,2-diisotetradecanoyl-sn-glycerol 3-phosphate => PPi + H+ + CDP-1,2-diisotetradecanoylglycerol  (cytosol)
   Genes: a039c1ac15b3f4bc5cf1db8a5f1cc0fd_1881

293. polyphosphate kinase, EC 2.7.4.1
   ATP + PPi + H+ <=> ADP + Triphosphate  (cytosol)
   Genes: a039c1ac15b3f4bc5cf1db8a5f1cc0fd_3944

294. adenylate kinase (Inorganic triphosphate)
   AMP + Triphosphate <=> ADP + PPi  (cytosol)
   Genes: a039c1ac15b3f4bc5cf1db8a5f1cc0fd_1390

295. [c0], EC 2.5.1.17
   2 ATP + Reduced-Flavoproteins + 2 Cbi(II) + 4 H+ <=> 2 Triphosphate + 2 Adenosyl cobinamide + Oxidized-Flavoproteins  (cytosol)
   Genes: a039c1ac15b3f4bc5cf1db8a5f1cc0fd_295

296. diacylglycerol kinase (n-C14:0), EC 2.7.1.107
   ATP + 1,2-Diacyl-sn-glycerol ditetradecanoyl => ADP + 1,2-ditetradecanoyl-sn-glycerol 3-phosphate  (cytosol)
   Genes: a039c1ac15b3f4bc5cf1db8a5f1cc0fd_1960

297. aldose reductase (acetol)
   NADH + H+ + Acetol <=> NAD + (R)-1,2-Propanediol  (cytosol)
   Genes: a039c1ac15b3f4bc5cf1db8a5f1cc0fd_2493

298. diacylglycerol kinase (n-C16:1), EC 2.7.1.107
   ATP + 1,2-Diacyl-sn-glycerol dihexadec-9-enoyl => ADP + 1,2-dihexadec-9-enoyl-sn-glycerol 3-phosphate  (cytosol)
   Genes: a039c1ac15b3f4bc5cf1db8a5f1cc0fd_1960

299. CDP-diacylglycerol synthetase (n-C16:1), EC 2.7.7.41
   CTP + 1,2-dihexadec-9-enoyl-sn-glycerol 3-phosphate => PPi + H+ + CDP-1,2-dihexadec-9-enoylglycerol  (cytosol)
   Genes: a039c1ac15b3f4bc5cf1db8a5f1cc0fd_1881

300. trans,trans,cis-geranylgeranyl-diphosphate:isopentenyl-diphosphategeranylgeranylcistransferase, EC 2.5.1.-, 2.5.1.31
   Isopentenyldiphosphate + trans,trans,cis-Geranylgeranyl diphosphate + H+ => PPi + ditrans,dicis-Pentaprenyl diphosphate  (cytosol)
   Genes: a039c1ac15b3f4bc5cf1db8a5f1cc0fd_1031

301. ditrans,dicis-pentaprenyl-diphosphate:isopentenyl-diphosphatepentaprenylcistransferase, EC 2.5.1.-, 2.5.1.31
   Isopentenyldiphosphate + ditrans,dicis-Pentaprenyl diphosphate => PPi + H+ + ditrans,tricis-Hexaprenyl diphosphate  (cytosol)
   Genes: a039c1ac15b3f4bc5cf1db8a5f1cc0fd_1031

302. ditrans,tricis-hexaprenyl-diphosphate:isopentenyl-diphosphatehexaprenylcistransferase, EC 2.5.1.-, 2.5.1.31
   Isopentenyldiphosphate + ditrans,tricis-Hexaprenyl diphosphate => PPi + H+ + ditrans,tetracis-Heptaprenyl diphosphate  (cytosol)
   Genes: a039c1ac15b3f4bc5cf1db8a5f1cc0fd_1031

303. ditrans,tetracis-heptaprenyl-diphosphate:isopentenyl-diphosphateheptaprenylcistransferase, EC 2.5.1.-, 2.5.1.31
   Isopentenyldiphosphate + ditrans,tetracis-Heptaprenyl diphosphate => PPi + H+ + ditrans,pentacis-Octaprenyl diphosphate  (cytosol)
   Genes: a039c1ac15b3f4bc5cf1db8a5f1cc0fd_1031

304. ditrans,pentacis-octaprenyl-diphosphate:isopentenyl-diphosphateoctaprenylcistransferase, EC 2.5.1.-, 2.5.1.31
   Isopentenyldiphosphate + ditrans,pentacis-Octaprenyl diphosphate => PPi + H+ + ditrans,hexacis-Nonaprenyl diphosphate  (cytosol)
   Genes: a039c1ac15b3f4bc5cf1db8a5f1cc0fd_1031

305. ditrans,hexacis-nonaprenyl-diphosphate:isopentenyl-diphosphatenonaprenylcistransferase, EC 2.5.1.-, 2.5.1.31
   Isopentenyldiphosphate + ditrans,hexacis-Nonaprenyl diphosphate => PPi + 3 H+ + all trans Decaprenyl diphosphate  (cytosol)
   Genes: a039c1ac15b3f4bc5cf1db8a5f1cc0fd_1031

306. di-trans,poly-cis-decaprenyl-diphosphate:isopentenyl-diphosphate undecaprenylcistransferase, EC 2.5.1.-, 2.5.1.31
   Isopentenyldiphosphate + all trans Decaprenyl diphosphate => PPi + H+ + Bactoprenyl diphosphate  (cytosol)
   Genes: a039c1ac15b3f4bc5cf1db8a5f1cc0fd_1031

307. rxn04132
   H2O + 5-Hydroxyisourate => CO2 + H+ + (R)-Allantoin  (cytosol)

308. ATP aminohydrolase, EC 3.5.4.18
   H2O + ATP + H+ => NH3 + ITP  (cytosol)

309. rxn04133
   H2O + 5-Hydroxyisourate => CO2 + H+ + Allantoin  (cytosol)

310. Allantoin amidohydrolase, EC 3.5.2.5
   H2O + Allantoin <=> Allantoate  (cytosol)
   Genes: a039c1ac15b3f4bc5cf1db8a5f1cc0fd_3324

311. enterobactin Fe(III) binding (spontaneous)
   Enterobactin + fe3 <=> Fe-enterochlin  (extracellular)

312. 2-octaprenylphenol hydroxylase
   2 2-Octaprenylphenol + O2 => 2 2-Octaprenyl-6-hydroxyphenol  (cytosol)

313. O-Succinylbenzoyl-CoA 1,4-dihydroxy-2-naphthoate-lyase, EC 4.1.3.36
   Succinylbenzoyl-CoA => CoA + 1-4-Dihydroxy-2-naphthoate  (cytosol)

314. diaminopimelate dehydrogenase
   NADPH + NH3 + 2 H+ + tetrahydrodipicolinate => NADP + meso-2,6-Diaminopimelate  (cytosol)

315. L-alanyl-gamma-D-glutamyl-meso-diaminopimelate hydrolase
   meso-2,6-Diaminopimelate + L-alanine-D-glutamate => H2O + L-alanine-D-glutamate-meso-2,6-diaminoheptanedioate  (cytosol)

316. TECA4S
   H2O + 30 UDP-glucose + 30 UDP-N-acetyl-D-galactosamine => 30 UDP + 30 H+ + 30 UMP + tcam  (cytosol)

317. NCAIR synthetase and NCAIR mutase
   ATP + H2CO3 + AIR => ADP + Phosphate + H+ + 5'-Phosphoribosyl-4-carboxy-5-aminoimidazole  (cytosol)

318. protoporphyrinogen oxidase (anaerobic), EC 1.3.3.4
   ProtoporphyrinogenIX + 3 Fumarate => Protoporphyrin + 3 Succinate  (cytosol)

319. L-methionine S-oxide reductase (H2O2)
   H2O + L-Methionine S-oxide => H2O2 + L-Methionine  (cytosol)

320. 2-Oxoglutarate:NADP+ 2-oxidoreductase (CoA-succinylating), EC 1.2.1.52
   NADPH + CO2 + Succinyl-CoA => NADP + CoA + 2-Oxoglutarate  (cytosol)

321. 2-octaprenyl-6-methoxyphenol hydroxylase
   2-Octaprenyl-6-methoxyphenol + O2 => H2O + 2-Octaprenyl-6-methoxy-1,4-benzoquinone  (cytosol)

322. 2-succinyl-6-hydroxy-2,4-cyclohexadiene-1-carboxylate synthase
   4-Oxobutanoate + Isochorismate => SHCHC + Pyruvate  (cytosol)

323. Fe(III) reduction
   FAD + 3 H+ + 2 Fe2+ => FADH2 + 2 fe3  (cytosol)

324. Octadecenoyl-coa cis-trans isomerization, EC 5.3.3.8
   (2E)-Octadecenoyl-CoA => Octadecenoyl-CoA  (cytosol)

325. fatty-acid-CoA thioesterase (octadecenoate)
   Octadecenoyl-CoA + H2O => CoA + 2 H+ + octadecenoate  (cytosol)

326. 2-dehydropantoate formaldehyde-lyase (3-methyl-2-oxobutanoate-forming), EC 2.1.2.11, 4.1.2.12
   2-Dehydropantoate => Formaldehyde + 3-Methyl-2-oxobutanoate  (cytosol)

327. L-Lactate dehydrogenase (menaquinone), EC 1.1.2.3
   L-Lactate + Menaquinone 8 => Pyruvate + Menaquinol 8  (cytosol)
   Genes: a039c1ac15b3f4bc5cf1db8a5f1cc0fd_629 or a039c1ac15b3f4bc5cf1db8a5f1cc0fd_1832

328. Glycolate oxidase
   Glycolate + Menaquinone 8 => Glyoxalate + Menaquinol 8  (cytosol)
   Genes: a039c1ac15b3f4bc5cf1db8a5f1cc0fd_2572

329. Glycolate oxidase
   Glycolate + 2-Demethylmenaquinone 8 => Glyoxalate + 2-Demethylmenaquinol 8  (cytosol)
   Genes: a039c1ac15b3f4bc5cf1db8a5f1cc0fd_2572

330. fumarate reductase, EC 1.3.99.1
   Fumarate + 2-Demethylmenaquinol 8 => Succinate + 2-Demethylmenaquinone 8  (cytosol)

331. S-adenosylmethione:2-demethylmenaquinone methyltransferase
   S-Adenosyl-L-methionine + 2-Demethylmenaquinone 8 => S-Adenosyl-homocysteine + H+ + Menaquinone 8  (cytosol)